Model Exported from COBRA Toolbox (emilpaulitz/PCM): MetaCyc:phytyl diphosphate biosynthesis
Organism: Arabidopsis thaliana
3 reactions and 10 genes.

1. tetrahydrogeranylgeranyl-diphosphate:NADP+ oxidoreductase (R08755), EC 1.3.1.-
   Nicotinamide adenine dinucleotide phosphate - reduced + H+, proton + Dihydrogeranylgeranyl diphosphate -> Nicotinamide adenine dinucleotide phosphate + Tetrahydrogeranylgeranyl diphosphate  (chloroplast)
   Genes: POR C [At1g03630] or AT1G15710 [At1g15710] or MOD1 [At2g05990] or AT4G13010 [At4g13010] or AOR [At1g23740] or AT1G74470 [At1g74470] or PORB [At4g27440] or PYD1 [At3g17810] or PORA [At5g54190] or PCB2 [At5g18660]
   KEGG R08755; MetaNetX MNXR112254
   Note: Imported from aragem model, gpr from Uniprot

2. phytyl-diphosphate:NADP+ oxidoreductase (R08756), EC 1.3.1.-
   Nicotinamide adenine dinucleotide phosphate - reduced + Tetrahydrogeranylgeranyl diphosphate -> Nicotinamide adenine dinucleotide phosphate + 2 H+, proton + [PR010401] Phytyl_diphosphate  (chloroplast)
   Genes: POR C [At1g03630] or AT1G15710 [At1g15710] or MOD1 [At2g05990] or AT4G13010 [At4g13010] or AOR [At1g23740] or AT1G74470 [At1g74470] or PORB [At4g27440] or PYD1 [At3g17810] or PORA [At5g54190] or PCB2 [At5g18660]
   KEGG R08756; MetaNetX MNXR112255
   Note: Imported from aragem model, gpr from Uniprot

3. dihydrogeranylgeranyl-diphosphate:NADP+ oxidoreductase (R08754), EC 1.3.1.-
   Nicotinamide adenine dinucleotide phosphate - reduced + 4 H+, proton + Geranylgeranyl_diphosphate -> Nicotinamide adenine dinucleotide phosphate + Dihydrogeranylgeranyl diphosphate  (chloroplast)
   Genes: POR C [At1g03630] or AT1G15710 [At1g15710] or MOD1 [At2g05990] or AT4G13010 [At4g13010] or AOR [At1g23740] or AT1G74470 [At1g74470] or PORB [At4g27440] or PYD1 [At3g17810] or PORA [At5g54190] or PCB2 [At5g18660]
   KEGG R08754; MetaNetX MNXR112253
   Note: Imported from aragem model, gpr from Uniprot